methyl tert-butyl ether degradation in an organism or community that the file does not name
Subsystem of filtered-Reactions.tbl (DriesClose/Validation-PaRMMoSaHN), a genome-scale metabolic model of an organism or community that the file does not name. It holds 21 reactions and 3 genes.

1. Acetyl-CoA:acetyl-CoA C-acetyltransferase, EC 2.3.1.16, 2.3.1.9
   2 Acetyl-CoA ⇌ CoA + Acetoacetyl-CoA  (cytosol)
   Genes: BCPNCO_14705 or BCPNCO_19510

2. (S)-3-Hydroxybutanoyl-CoA:NAD+ oxidoreductase, EC 1.1.1.35
   NAD + (S)-3-Hydroxybutyryl-CoA ⇌ H+ + NADH + Acetoacetyl-CoA  (cytosol)
   Genes: BCPNCO_13885

3. butanoyl-CoA:acetyl-CoA C-butanoyltransferase, EC 2.3.1.9, 2.3.1.16
   Acetyl-CoA + Butyryl-CoA ⇌ CoA + 3-Oxohexanoyl-CoA  (cytosol)
   Genes: BCPNCO_14705 or BCPNCO_19510

4. (S)-Hydroxyhexanoyl-CoA:NAD+ oxidoreductase, EC 1.1.1.35
   NAD + (S)-Hydroxyhexanoyl-CoA ⇌ H+ + NADH + 3-Oxohexanoyl-CoA  (cytosol)
   Genes: BCPNCO_13885

5. (S)-3-Hydroxyhexadecanoyl-CoA:NAD+ oxidoreductase, EC 1.1.1.35
   NAD + (S)-3-Hydroxyhexadecanoyl-CoA ⇌ H+ + NADH + 3-Oxopalmitoyl-CoA  (cytosol)
   Genes: BCPNCO_13885

6. (S)-3-Hydroxydodecanoyl-CoA:NAD+ oxidoreductase, EC 1.1.1.35
   NAD + (S)-3-Hydroxydodecanoyl-CoA ⇌ H+ + NADH + 3-Oxododecanoyl-CoA  (cytosol)
   Genes: BCPNCO_13885

7. (S)-Hydroxydecanoyl-CoA:NAD+ oxidoreductase, EC 1.1.1.35
   NAD + (S)-Hydroxydecanoyl-CoA ⇌ H+ + NADH + 3-Oxodecanoyl-CoA  (cytosol)
   Genes: BCPNCO_13885

8. (S)-Hydroxyoctanoyl-CoA:NAD+ oxidoreductase, EC 1.1.1.35
   NAD + (S)-Hydroxyoctanoyl-CoA ⇌ H+ + NADH + 3-Oxooctanoyl-CoA  (cytosol)
   Genes: BCPNCO_13885

9. 3alpha,7alpha,24-trihydroxy-5beta-cholestanoyl-CoA:NAD+ oxidoreductase, EC 1.1.1.35
   NAD + 3alpha,7alpha,24-Trihydroxy-5beta-cholestanoyl-CoA ⇌ H+ + NADH + 3alpha,7alpha-Dihydroxy-5beta-24-oxocholestanoyl-CoA  (cytosol)
   Genes: BCPNCO_13885

10. 3alpha,7alpha,12alpha,24-tetrahydroxy-5beta-cholestanoyl-CoA:NAD+ oxidoreductase, EC 1.1.1.35
   NAD + 3alpha,7alpha,12alpha,24-Tetrahydroxy-5beta-cholestanoyl-CoA ⇌ H+ + NADH + 3alpha,7alpha,12alpha-Trihydroxy-5beta-24-oxocholestanoyl-CoA  (cytosol)
   Genes: BCPNCO_13885

11. 3alpha,7alpha,12alpha,24-tetrahydroxy-5beta-cholestanoyl-CoA:NAD+ oxidoreductase, EC 1.1.1.35
   NAD + (24R,25R)-3alpha,7alpha,12alpha,24-Tetrahydroxy-5beta-cholestan-26- oyl-CoA ⇌ H+ + NADH + 3alpha,7alpha,12alpha-Trihydroxy-5beta-24-oxocholestanoyl-CoA  (cytosol)
   Genes: BCPNCO_13885

12. (3S)-3-Hydroxyacyl-CoA:NAD+ oxidoreductase, EC 1.1.1.35
   NAD + (Hydroxymethylphenyl)succinyl-CoA ⇌ H+ + NADH + Benzoylsuccinyl-CoA  (cytosol)
   Genes: BCPNCO_13885

13. (S)-3-hydroxyacyl-CoA:NAD+ oxidoreductase, EC 1.1.1.35
   H+ + NADH + 3-Oxoadipyl-CoA → NAD + (3S)-3-Hydroxyadipyl-CoA  (cytosol)
   Genes: BCPNCO_13885

14. (3S)-3-Hydroxyacyl-CoA:NAD+ oxidoreductase, EC 1.1.1.35
   NAD + (S)-3-Hydroxyacyl-CoA ⇌ H+ + NADH + 3-Oxoacyl-CoA  (cytosol)
   Genes: BCPNCO_13885

15. (S)-3-Hydroxytetradecanoyl-CoA:NAD+ oxidoreductase, EC 1.1.1.35
   H+ + NADH + 3-Oxotetradecanoyl-CoA → NAD + (S)-3-Hydroxytetradecanoyl-CoA  (cytosol)
   Genes: BCPNCO_13885

16. rxn07680, EC 1.1.1.35
   NAD + 3-Hydroxy-OPC8-CoA ⇌ H+ + NADH + 3-Oxo-OPC8-CoA  (cytosol)
   Genes: BCPNCO_13885

17. rxn07684, EC 1.1.1.35
   NAD + 3-Hydroxy-OPC6-CoA ⇌ H+ + NADH + 3-Oxo-OPC6-CoA  (cytosol)
   Genes: BCPNCO_13885

18. rxn07688, EC 1.1.1.35
   NAD + 3-Hydroxy-OPC4-CoA ⇌ H+ + NADH + 3-Oxo-OPC4-CoA  (cytosol)
   Genes: BCPNCO_13885

19. 3-hydroxy-5-methylhex-4-enoyl-CoA:NAD+ oxidoreductase, EC 1.1.1.35
   NAD + 3-Hydroxy-5-methylhex-4-enoyl-CoA ⇌ H+ + NADH + 5-Methyl-3-oxo-4-hexenoyl-CoA  (cytosol)
   Genes: BCPNCO_13885

20. 3-hydroxyacyl-CoA dehydrogenase (3-oxooctadecanoyl-CoA), EC 1.1.1.35
   NAD + (S)-3-Hydroxyoctadecanoyl-CoA → H+ + NADH + 3-Oxostearoyl-CoA  (cytosol)
   Genes: BCPNCO_13885

21. 3-Hydroxy-2-methylpropanoate:NAD+ oxidoreductase, EC 1.1.1.35
   NAD + (2R)-3-hydroxy-2-methylpropanoate ⇌ H+ + NADH + (2S)-2-methyl-3-oxopropanoate  (cytosol)
   Genes: BCPNCO_13885